# Cardiolipin Biosynthesis CL(14:0/21:0/23:0/25:0) (SMP0276844)

Organism: Mus musculus
Category: Metabolite Pathway / Metabolic
Propagated by homology from SMP0202450

## Description
Cardiolipin (CL) is an important component of the inner mitochondrial membrane where it constitutes about 20% of the total lipid composition. It is essential for the optimal function of numerous enzymes that are involved in mitochondrial energy metabolism (Wikipedia). Cardiolipin biosynthesis occurs mainly in the mitochondria, but there also exists an alternative synthesis route for CDP-diacylglycerol that takes place in the endoplasmic reticulum. This second route may supplement this pathway. All membrane-localized enzymes are coloured dark green in the image. First, dihydroxyacetone phosphate (or glycerone phosphate) from glycolysis is used by the cytosolic enzyme glycerol-3-phosphate dehydrogenase [NAD(+)] to synthesize sn-glycerol 3-phosphate. Second, the mitochondrial outer membrane enzyme glycerol-3-phosphate acyltransferase esterifies an acyl-group to the sn-1 position of sn-glycerol 3-phosphate to form 1-acyl-sn-glycerol 3-phosphate (lysophosphatidic acid or LPA). Third, the enzyme 1-acyl-sn-glycerol-3-phosphate acyltransferase converts LPA into phosphatidic acid (PA or 1,2-diacyl-sn-glycerol 3-phosphate) by esterifying an acyl-group to the sn-2 position of the glycerol backbone. PA is then transferred to the inner mitochondrial membrane to continue cardiolipin synthesis. Fourth, magnesium-dependent phosphatidate cytidylyltransferase catalyzes the conversion of PA into CDP-diacylglycerol. Fifth, CDP-diacylglycerol--glycerol-3-phosphate 3-phosphatidyltransferase synthesizes phosphatidylglycerophosphate (PGP). Sixth, phosphatidylglycerophosphatase and protein-tyrosine phosphatase dephosphorylates PGP to form phosphatidylglycerol (PG). Last, cardiolipin synthase catalyzes the synthesis of cardiolipin by transferring a phosphatidyl group from a second CDP-diacylglycerol to PG. It requires a divalent metal cation cofactor.

## References
PMID 3027100, PMID 3755721, PMID 3015943, PMID 1721057, PMID 16682971, PMID 16141072